# Biosynthesis of cofactors - Pseudomonas alabamensis USDA-ARS-USMARC-56711
KEGG pathway pass01240
Organism: Pseudomonas alabamensis USDA-ARS-USMARC-56711
Projected from a reference pathway through KEGG orthologs, so not all of it need apply to this organism.
Only part of this genome's gene assignments is listed here.
Class: Pathway map

[Reactions]
- Uroporphyrinogen III => Coproporphyrinogen III. Uroporphyrinogen III <=> Coproporphyrinogen III + 4 CO2 (R03197, EC 4.1.1.37). Catalysed by uroporphyrinogen decarboxylase: hemE (APT63_18650).
- 6-(Hydroxymethyl)-7,8-dihydropterin => Dihydropteroate. 6-(Hydroxymethyl)-7,8-dihydropterin + 4-Aminobenzoate <=> Dihydropteroate + H2O (R03066, EC 2.5.1.15). Catalysed by dihydropteroate synthase: folP (APT63_02935).
- 6-Hydroxymethyl-7,8-dihydropterin diphosphate => Dihydropteroate. 6-Hydroxymethyl-7,8-dihydropterin diphosphate + 4-Aminobenzoate <=> Diphosphate + Dihydropteroate (R03067, EC 2.5.1.15). Catalysed by dihydropteroate synthase: folP.
- L-Gulonate => L-Gulono-1,4-lactone. L-Gulono-1,4-lactone + H2O <=> L-Gulonate (R02933, EC 3.1.1.17). Catalysed by gluconolactonase: APT63_10020, APT63_10205.
- Orotate + 5-Phospho-alpha-D-ribose 1-diphosphate => Orotidine 5'-phosphate. Orotidine 5'-phosphate + Diphosphate <=> Orotate + 5-Phospho-alpha-D-ribose 1-diphosphate (R01870, EC 2.4.2.10). Catalysed by orotate phosphoribosyltransferase: pyrE (APT63_00350).
- Precursor Z => Molybdopterin. Precursor Z + 2 Thiocarboxy-[sulfur-carrier protein] <=> Molybdopterin + 2 Sulfur-carrier protein (R09395, EC 2.8.1.12). Catalysed by molybdopterin synthase catalytic subunit: APT63_16660.
- L-Glutamate => gamma-L-Glutamyl-L-cysteine. ATP + L-Glutamate + L-Cysteine <=> ADP + Orthophosphate + gamma-L-Glutamyl-L-cysteine (R00894, EC 6.3.2.2). Catalysed by glutamate---cysteine ligase: APT63_00930.
- Chorismate => 4-Amino-4-deoxychorismate. Chorismate + L-Glutamine <=> 4-Amino-4-deoxychorismate + L-Glutamate (R01716, EC 2.6.1.85). Catalysed by para-aminobenzoate synthetase component I: pabB (APT63_06480).
- Thiamine => 5-(2-Hydroxyethyl)-4-methylthiazole + 4-Amino-5-hydroxymethyl-2-methylpyrimidine. Thiamine + H2O <=> 4-Amino-5-hydroxymethyl-2-methylpyrimidine + 5-(2-Hydroxyethyl)-4-methylthiazole + H+ (R02133, EC 3.5.99.2). Catalysed by thiaminase (transcriptional activator TenA): APT63_12515.
